Cardiolipin Biosynthesis CL(10:0/14:0/20:0/28:0) (SMP0003400, PW004198)

Organism: Saccharomyces cerevisiae
Category: Metabolic

Description:
The biosynthesis of cardiolipin (CL) begins in the endoplasmic reticulum. Glycerone phosphate interacts with an NADPH resulting in the release of NADP and glycerol 3-phosphate. Glycerol 3-phosphate reacts with glycerol-3-phosphate O-acyltransferase resulting in the release of 1-acyl-sn-glycerol 3-phosphate (lysophosphatidic acid or LysoPA). The resulting compound reacts with an acyl-CoA via lysophosphatidate acyltransferase, resulting in the release of a phosphatidic acid (PA or 1,2-diacyl-sn-glycerol 3-phosphate). Phosphatidic acid is transported to the mitochondrial outer membrane. Once in, it gets transported into the mitochondrial inner membrane. The phosphatidic acid reacts with cytidine triphosphate through a phosphatidate cytidyltransferase resulting in the release of a CDP-diacylglycerol (CDP-DG). The resulting compound reacts with a glycerol 3-phosphate through a CDP-diacylglycerol-glycerol-3-phosphate 3-phosphatidyltransferase resulting in the release of cytidine monophosphate and phosphatidylglycerophosphate (PGP). PGP reacts with phosphatidylglycerophosphatase GEP4 resulting in the release of phosphatidylglycerol (PG). PG reacts with a CDP-DG through a cardiolipin synthase resulting in the release of CL and cytidine monophosphate. Cardiolipin remodelling begins with the removal of an acyl chain to form 1-monolysocardiolipin (1-MLCL) via the lipase Cld1p. This is followed by the enzyme Taz1p transferring an acyl chain from a phospholipid (e.g. phosphatidylcholine) to reform cardiolipin.

Reactions and transport:
1. Hydrogen Ion + Glycerone phosphate + NADPH => NADP + Glycerol 3-phosphate
2. (2E)-Hexadecenoyl-CoA + Glycerol 3-phosphate => Coenzyme A + 1-palmitoylglycerol 3-phosphate; enzyme: Glycerol-3-phosphate O-acyltransferase (GPT2, SCT1)
3. Palmityl-CoA + 1-palmitoylglycerol 3-phosphate => Coenzyme A + PA(10:0/14:0); enzyme: oleoyl-CoA: lysophosphatidate acyltransferase (LOA1, ALE1, TGL4, SLC1, TGL5)
4. Transport: PA(10:0/14:0) [Mitochondrial Outer Membrane] => PA(10:0/14:0) [Inner Membrane]; transporter: Ups1/Mdm35p heterodimer (UPS1, MDM35)
5. Transport: PA(10:0/14:0) [Endoplasmic Reticulum] => PA(10:0/14:0) [Mitochondrial Outer Membrane]; transporter: ERMES COMPLEX (MMM1, MDM12, MDM10, MDM34)
6. PA(10:0/14:0) + Cytidine triphosphate + Hydrogen Ion => CDP-DG(10:0/14:0) + Pyrophosphate; enzyme: Phosphatidate cytidylyltransferase (CDS1, TAM41); EC 2.7.7.41
7. CDP-DG(10:0/14:0) + Glycerol 3-phosphate => Cytidine monophosphate + PGP(16:0/16:0) + Hydrogen Ion; enzyme: CDP-diacylglycerol--glycerol-3-phosphate 3-phosphatidyltransferase (PGS1); EC 2.7.8.5
8. Water + PGP(16:0/16:0) => PG(16:0/16:0) + Phosphate; enzyme: Phosphatidylglycerophosphatase GEP4, mitochondrial (GEP4); EC 3.1.3.27
9. PG(16:0/16:0) + CDP-DG(20:0/28:0) => Cytidine monophosphate + Hydrogen Ion + CL(10:0/14:0/20:0/28:0); enzyme: Cardiolipin synthase (CMP-forming) (CRD1); EC 2.7.8.41
10. CL(10:0/14:0/20:0/28:0) => CL(10:0/14:0/20:0/28:0) (the change is not specified)
11. CL(10:0/14:0/20:0/28:0) => 1-MLCL(0:0/10:0/14:0/20:0); enzyme: lipase Cldp1 (CENPK1137D_3078)
12. 1-MLCL(0:0/10:0/14:0/20:0) => 2-MLCL(10:0/14:0/20:0/0:0)
13. 2-MLCL(10:0/14:0/20:0/0:0) => 2-MLCL(10:0/14:0/20:0/0:0) (the change is not specified)
14. 2-MLCL(10:0/14:0/20:0/0:0) => CL(10:0/14:0/20:0/28:0); enzyme: transacylase Taz1p (CENPK1137D_1833)

Proteins:
Glycerol-3-phosphate O-acyltransferase 2 (GPT2, P36148); Glycerol-3-phosphate O-acyltransferase 1 (SCT1, P32784); acyl-CoA:lyso-phospholipid acyltransferase (ALE1, Q08548); Probable 1-acyl-sn-glycerol-3-phosphate acyltransferase (SLC1, P33333); Lipase 4 (TGL4, P36165); Lysophosphatidic acid:oleoyl-CoA acyltransferase 1 (LOA1, Q06508); Lipase 5 (TGL5, Q12043); CDP-diacylglycerol--glycerol-3-phosphate 3-phosphatidyltransferase (PGS1, P25578); Phosphatidate cytidylyltransferase, mitochondrial (TAM41, P53230); Phosphatidylglycerophosphatase GEP4, mitochondrial (GEP4, P38812); Protein UPS1, mitochondrial (UPS1, Q05776); Mitochondrial distribution and morphology protein 34 (MDM34, P53083); Phosphatidate cytidylyltransferase (CDS1, P38221); Mitochondrial distribution and morphology protein 35 (MDM35, O60200); Maintenance of mitochondrial morphology protein 1 (MMM1, P41800); Mitochondrial distribution and morphology protein 10 (MDM10, P18409); Mitochondrial distribution and morphology protein 12 (MDM12, Q92328); Cardiolipin synthase (CMP-forming) (CRD1, Q07560); lipase Cldp1 (CENPK1137D_3078, N1P9W4); transacylase Taz1p (CENPK1137D_1833, N1NWI7)

Metabolites:
(2E)-Hexadecenoyl-CoA; 1-MLCL(0:0/10:0/14:0/20:0); 1-palmitoylglycerol 3-phosphate; 2-MLCL(10:0/14:0/20:0/0:0); CDP-DG(10:0/14:0); CDP-DG(20:0/28:0); CL(10:0/14:0/20:0/28:0); Coenzyme A; Cytidine monophosphate; Cytidine triphosphate; Glycerol 3-phosphate; Glycerone phosphate; Hydrogen Ion; NADP; NADPH; PA(10:0/14:0); PG(16:0/16:0); PGP(16:0/16:0); Palmityl-CoA; Phosphate; Pyrophosphate; Water